AGORA2 Enterococcus faecalis B1874: Lysine metabolism
Organism: Enterococcus faecalis B1874
7 reactions and 6 genes.

1. 4-hydroxy-tetrahydrodipicolinate synthase
   L-Aspartate 4-semialdehyde + Pyruvate <-> 4-hydroxy-tetrahydrodipicolinate + H2O + H+  (cytosol)
   Genes: 1157353.3.1131.peg

2. 4-hydroxy-tetrahydrodipicolinate reductase
   4-hydroxy-tetrahydrodipicolinate + H+ + NADH <-> H2O + NAD+ + 2,3,4,5-Tetrahydrodipicolinate  (cytosol)
   Genes: 1157353.3.1490.peg

3. L,L-diaminopimelate aminotransferase (irreversible)
   L-glutamate + H2O + H+ + 2,3,4,5-Tetrahydrodipicolinate -> LL-2,6-Diaminoheptanedioate + 2-Oxoglutarate  (cytosol)
   Genes: 1157353.3.1083.peg

4. diaminopimelate epimerase, EC 5.1.1.7
   LL-2,6-Diaminoheptanedioate <-> meso-2,6-Diaminoheptanedioate  (cytosol)
   Genes: S9O_RS06535
   MetaNetX MNXR1432

5. Acetyl-L,L-diaminopimelate aminotransferase, EC 2.6.1.-
   2-Oxoglutarate + N6-Acetyl-LL-2,6-diaminoheptanedioate <-> N Acetyl L 2 amino 6 oxopimelate + L-glutamate  (cytosol)
   Genes: 1157353.3.1084.peg
   MetaNetX MNXR36038

6. N-acetyl-L,L-diaminopimelate deacetylase irreversible
   H2O + N6-Acetyl-LL-2,6-diaminoheptanedioate -> LL-2,6-Diaminoheptanedioate + Acetate  (cytosol)
   Genes: 1157353.3.444_17.peg

7. lysine decarboxylase, EC 4.1.1.18
   H+ + L-lysine -> 1,5-Diaminopentane + CO2  (cytosol)
   MetaNetX MNXR3346